Pathway: Folate transport and metabolism - Alteromonas sp. Mac1
KEGG pathway ale04981
Organism: Alteromonas sp. Mac1 (Prokaryotes > Bacteria > other Gammaproteobacteria > Alteromonas)
Genes are placed on KEGG's reference pathway by orthology. The organism may not use every step.
Class: Organismal Systems > Digestive system

Genes:
  AV939_15115: 5-formyltetrahydrofolate cyclo-ligase [K01934; EC 6.3.3.2]
  AV939_03060: diacylglycerol kinase [K00287; EC 1.5.1.3]
  glyA (AV939_00520): serine hydroxymethyltransferase [K00600; EC 2.1.2.1]
  glyA (AV939_13105): serine hydroxymethyltransferase [K00600; EC 2.1.2.1]
  AV939_03190: thymidylate synthase [K00560; EC 2.1.1.45]
  AV939_09855: methionine synthase [K00548; EC 2.1.1.13]
